# Pyrimidine metabolism - Devosia sp. I507
KEGG pathway dei00240
Organism: Devosia sp. I507 (Prokaryotes > Bacteria > Alphaproteobacteria > Devosia)
Genes are placed on KEGG's reference pathway by orthology. The organism may not use every step.
Class: Metabolism > Nucleotide metabolism

## Pyrimidine deoxyribonucleotide biosynthesis, UDP => dTTP (module M00938, complete in this genome)
1) UDP => dUDP. dUDP + Thioredoxin disulfide + H2O <=> Thioredoxin + UDP (R02018, EC 1.17.4.1). Catalysed by ribonucleoside-diphosphate reductase alpha chain: C4375_00825; ribonucleoside-diphosphate reductase beta chain: nrdF (C4375_00820).
2) dUDP <=> dUTP. ATP + dUDP <=> ADP + dUTP (R02331, EC 2.7.4.6). Catalysed by nucleoside-diphosphate kinase: C4375_19515.
3) dUTP => dUMP. dUTP + H2O <=> dUMP + Diphosphate (R02100, EC 3.6.1.23). Catalysed by dUTP diphosphatase: C4375_06830.
4) dUMP => dTMP. dUMP + 5,10-Methylenetetrahydrofolate <=> Dihydrofolate + dTMP (R02101, EC 2.1.1.45). Catalysed by thymidylate synthase: C4375_14885.
5) dTMP => dTDP. ATP + dTMP <=> ADP + dTDP (R02094, EC 2.7.4.9). Catalysed by dTMP kinase: C4375_17875.
6) dTDP <=> dTTP. ATP + dTDP <=> ADP + dTTP (R02093, EC 2.7.4.6). Catalysed by nucleoside-diphosphate kinase: C4375_19515.

## Pyrimidine ribonucleotide biosynthesis, UMP => UDP/UTP,CDP/CTP (module M00052, complete in this genome)
1) UMP <=> UDP. ATP + UMP <=> ADP + UDP (R00158, EC 2.7.4.22). Catalysed by uridylate kinase: C4375_18105.
2) UDP <=> UTP. ATP + UDP <=> ADP + UTP (R00156, EC 2.7.4.6). Catalysed by nucleoside-diphosphate kinase: C4375_19515.
3) UTP => CTP. ATP + UTP + Ammonia <=> ADP + Orthophosphate + CTP (R00571, EC 6.3.4.2). Catalysed by CTP synthase: C4375_17965. Alternatively: ATP + UTP + L-Glutamine + H2O <=> ADP + Orthophosphate + CTP + L-Glutamate (R00573, EC 6.3.4.2). Catalysed by CTP synthase: C4375_17965.
4) CTP <=> CDP. ATP + CDP <=> ADP + CTP (R00570, EC 2.7.4.6). Catalysed by nucleoside-diphosphate kinase: C4375_19515.

## Deoxyribonucleotide biosynthesis, ADP/GDP/CDP/UDP => dATP/dGTP/dCTP/dUTP (module M00053, complete in this genome)
1) ADP => dADP. dADP + Thioredoxin disulfide + H2O <=> Thioredoxin + ADP (R02017, EC 1.17.4.1). Catalysed by ribonucleoside-diphosphate reductase alpha chain: C4375_00825; ribonucleoside-diphosphate reductase beta chain: nrdF.
2) dADP => dATP. ATP + dADP <=> ADP + dATP (R01137, EC 2.7.4.6). Catalysed by nucleoside-diphosphate kinase: C4375_19515.
3) New starting compound: GDP => dGDP. dGDP + Thioredoxin disulfide + H2O <=> GDP + Thioredoxin (R02019, EC 1.17.4.1). Catalysed by ribonucleoside-diphosphate reductase alpha chain: C4375_00825; ribonucleoside-diphosphate reductase beta chain: nrdF.
4) dGDP => dGTP. ATP + dGDP <=> ADP + dGTP (R01857, EC 2.7.4.6). Catalysed by nucleoside-diphosphate kinase: C4375_19515.
5) New starting compound: CDP => dCDP. dCDP + Thioredoxin disulfide + H2O <=> Thioredoxin + CDP (R02024, EC 1.17.4.1). Catalysed by ribonucleoside-diphosphate reductase alpha chain: C4375_00825; ribonucleoside-diphosphate reductase beta chain: nrdF.
6) dCDP <=> dCTP. ATP + dCDP <=> ADP + dCTP (R02326, EC 2.7.4.6). Catalysed by nucleoside-diphosphate kinase: C4375_19515.
7) New starting compound: UDP => dUDP. Reaction R02018 (C4375_00825, nrdF), as in step 1 of module M00938.
8) dUDP <=> dUTP. Reaction R02331 (C4375_19515), as in step 2 of module M00938.

## De novo pyrimidine biosynthesis, glutamine (+ PRPP) => UMP (module M00051, partly present)
1) L-Glutamine => Carbamoyl phosphate. 2 ATP + L-Glutamine + HCO3- + H2O <=> 2 ADP + Orthophosphate + L-Glutamate + Carbamoyl phosphate (R00575, EC 6.3.5.5). Catalysed by carbamoyl-phosphate synthase large subunit: C4375_13820; carbamoyl-phosphate synthase small subunit: C4375_13970.
2) Carbamoyl phosphate => N-Carbamoyl-L-aspartate. Carbamoyl phosphate + L-Aspartate <=> Orthophosphate + N-Carbamoyl-L-aspartate (R01397, EC 2.1.3.2). Catalysed by aspartate carbamoyltransferase catalytic subunit: pyrB (C4375_17555).
3) N-Carbamoyl-L-aspartate <=> (S)-Dihydroorotate. (S)-Dihydroorotate + H2O <=> N-Carbamoyl-L-aspartate (R01993, EC 3.5.2.3). Catalysed by dihydroorotase: C4375_02510, C4375_17550.
4) (S)-Dihydroorotate <=> Orotate. (S)-Dihydroorotate + Quinone <=> Orotate + Hydroquinone (R01868, EC 1.3.5.2). Catalysed by dihydroorotate dehydrogenase: C4375_04635.
5) Orotate + 5-Phospho-alpha-D-ribose 1-diphosphate <=> Orotidine 5'-phosphate. Orotidine 5'-phosphate + Diphosphate <=> Orotate + 5-Phospho-alpha-D-ribose 1-diphosphate (R01870, EC 2.4.2.10). Catalysed by orotate phosphoribosyltransferase: C4375_19335.
6) Orotidine 5'-phosphate => UMP. Orotidine 5'-phosphate <=> UMP + CO2 (R00965, EC 4.1.1.23). Catalysed by orotidine-5'-phosphate decarboxylase: C4375_07805.

## Pyrimidine degradation, uracil => beta-alanine, thymine => 3-aminoisobutanoate (module M00046, partly present)
1) Uracil <=> 5,6-Dihydrouracil. Reaction R00978 or R00977. No gene is listed for this step.
2) 5,6-Dihydrouracil <=> 3-Ureidopropionate. 5,6-Dihydrouracil + H2O <=> 3-Ureidopropionate (R02269, EC 3.5.2.2). Catalysed by dihydropyrimidinase: hydA (C4375_06400).
3) 3-Ureidopropionate => beta-Alanine. 3-Ureidopropionate + H2O <=> beta-Alanine + CO2 + Ammonia (R00905, EC 3.5.1.6). Catalysed by beta-ureidopropionase / N-carbamoyl-L-amino-acid hydrolase: C4375_06405, C4375_17760.
4) New starting compound: Thymine <=> (R)-5,6-Dihydrothymine. Reaction R01415 or R11026. No gene is listed for this step.
5) (R)-5,6-Dihydrothymine <=> (R)-3-Ureidoisobutyrate. (R)-5,6-Dihydrothymine + H2O <=> (R)-3-Ureidoisobutyrate (R03055, EC 3.5.2.2). Catalysed by dihydropyrimidinase: hydA.
6) (R)-3-Ureidoisobutyrate => (R)-3-Amino-2-methylpropanoate. (R)-3-Ureidoisobutyrate + H2O <=> (R)-3-Amino-2-methylpropanoate + CO2 + Ammonia (R04666, EC 3.5.1.6). Catalysed by beta-ureidopropionase / N-carbamoyl-L-amino-acid hydrolase: C4375_06405, C4375_17760.

## Further reactions
Uracil => (Z)-3-Ureidoacrylate peracid. Uracil + Reduced FMN + Oxygen <=> (Z)-3-Ureidoacrylate peracid + FMN (R09936, EC 1.14.99.46). Catalysed by pyrimidine oxygenase: rutA (C4375_16505), rutA (C4375_16510), rutA (C4375_16515), rutA (C4375_16520).
3-Oxopropanoate => 3-Hydroxypropanoate. 3-Hydroxypropanoate + NADP+ <=> 3-Oxopropanoate + NADPH + H+ (R09289, EC 1.1.1.-). Catalysed by 3-hydroxy acid dehydrogenase / malonic semialdehyde reductase: C4375_12680.
Uracil => UMP. UMP + Diphosphate <=> Uracil + 5-Phospho-alpha-D-ribose 1-diphosphate (R00966, EC 2.4.2.9). Catalysed by uracil phosphoribosyltransferase: C4375_04515.
UMP => Uridine. UMP + H2O <=> Uridine + Orthophosphate (R00963, EC 3.1.3.5). Catalysed by 5'/3'-nucleotidase: surE (C4375_18510); 5'-nucleotidase / UDP-sugar diphosphatase: C4375_13020.
Uracil <=> Pseudouridine 5'-phosphate. Uracil + D-Ribose 5-phosphate <=> Pseudouridine 5'-phosphate + H2O (R01055, EC 4.2.1.70). Catalysed by pseudouridylate synthase: C4375_08650.
dUMP => dUDP. ATP + dUMP <=> ADP + dUDP (R02098, EC 2.7.4.9). Catalysed by dTMP kinase: C4375_17875.
dUMP => Deoxyuridine. dUMP + H2O <=> Deoxyuridine + Orthophosphate (R02102, EC 3.1.3.5, 3.1.3.89). Catalysed by 5'/3'-nucleotidase: surE; 5'-nucleotidase: C4375_02520; 5'-nucleotidase / UDP-sugar diphosphatase: C4375_13020.
Deoxyuridine => dUMP. ATP + Deoxyuridine <=> ADP + dUMP (R02099, EC 2.7.1.21). Catalysed by thymidine kinase: C4375_13700.
Deoxyuridine <=> Uracil. Deoxyuridine + Orthophosphate <=> Uracil + 2-Deoxy-D-ribose 1-phosphate (R02484, EC 2.4.2.4). Catalysed by thymidine phosphorylase: deoA (C4375_04525).
dTMP => Thymidine. dTMP + H2O <=> Thymidine + Orthophosphate (R01569, EC 3.1.3.5, 3.1.3.89). Catalysed by 5'/3'-nucleotidase: surE; 5'-nucleotidase: C4375_02520; 5'-nucleotidase / UDP-sugar diphosphatase: C4375_13020.
Thymidine => dTMP. ATP + Thymidine <=> ADP + dTMP (R01567, EC 2.7.1.21). Catalysed by thymidine kinase: C4375_13700.
Thymidine <=> Thymine + 2-Deoxy-D-ribose 1-phosphate. Thymidine + Orthophosphate <=> Thymine + 2-Deoxy-D-ribose 1-phosphate (R01570, EC 2.4.2.4). Catalysed by thymidine phosphorylase: deoA.
dTTP => dTMP. dTTP + H2O <=> dTMP + Diphosphate (R11323, EC 3.6.1.9). Catalysed by nucleoside triphosphate diphosphatase: C4375_17850.
UTP => UMP. UTP + H2O <=> UMP + Diphosphate (R00662, EC 3.6.1.9). Catalysed by nucleoside triphosphate diphosphatase: C4375_17850.
CTP => CMP. CTP + H2O <=> CMP + Diphosphate (R00515, EC 3.6.1.9). Catalysed by nucleoside triphosphate diphosphatase: C4375_17850.
Cytosine => Uracil. Cytosine + H2O <=> Uracil + Ammonia (R00974, EC 3.5.4.1). Catalysed by cytosine/creatinine deaminase: C4375_02050, C4375_12560.
CMP => Cytidine. CMP + H2O <=> Cytidine + Orthophosphate (R00511, EC 3.1.3.5). Catalysed by 5'/3'-nucleotidase: surE; 5'-nucleotidase / UDP-sugar diphosphatase: C4375_13020.
CMP <=> CDP. ATP + CMP <=> ADP + CDP (R00512, EC 2.7.4.25). Catalysed by CMP/dCMP kinase: C4375_07295.
dCMP => Deoxycytidine. dCMP + H2O <=> Deoxycytidine + Orthophosphate (R01664, EC 3.1.3.5, 3.1.3.89). Catalysed by 5'/3'-nucleotidase: surE; 5'-nucleotidase: C4375_02520; 5'-nucleotidase / UDP-sugar diphosphatase: C4375_13020.
dCMP <=> dCDP. ATP + dCMP <=> ADP + dCDP (R01665, EC 2.7.4.25). Catalysed by CMP/dCMP kinase: C4375_07295.
2'-Deoxy-5-hydroxymethylcytidine-5'-diphosphate => 2'-Deoxy-5-hydroxymethylcytidine-5'-triphosphate. 2'-Deoxy-5-hydroxymethylcytidine-5'-diphosphate + ATP <=> 2'-Deoxy-5-hydroxymethylcytidine-5'-triphosphate + ADP (R00139, EC 2.7.4.6). Catalysed by nucleoside-diphosphate kinase: C4375_19515.
Deoxycytidine => Deoxyuridine. Deoxycytidine + H2O <=> Deoxyuridine + Ammonia (R02485, EC 3.5.4.5). Catalysed by cytidine deaminase: C4375_04545.
dCTP => dUTP. dCTP + H2O <=> dUTP + Ammonia (R02325, EC 3.5.4.13). Catalysed by dCTP deaminase: C4375_04705.
Cytidine => Uridine. Cytidine + H2O <=> Uridine + Ammonia (R01878, EC 3.5.4.5). Catalysed by cytidine deaminase: C4375_04545.
5-Methylcytosine => Thymine. 5-Methylcytosine + H2O <=> Thymine + Ammonia (R01411, EC 3.5.4.1). Catalysed by cytosine/creatinine deaminase: C4375_02050, C4375_12560.
2',3'-Cyclic UMP => 3'-UMP. 2',3'-Cyclic UMP + H2O <=> 3'-UMP (R03538, EC 3.1.4.16). Catalysed by 2',3'-cyclic-nucleotide 2'-phosphodiesterase / 3'-nucleotidase: C4375_13940; 2',3'-cyclic-nucleotide 2'-phosphodiesterase: C4375_11360.
3'-UMP => Uridine. 3'-UMP + H2O <=> Uridine + Orthophosphate (R01877, EC 3.1.3.6). Catalysed by 2',3'-cyclic-nucleotide 2'-phosphodiesterase / 3'-nucleotidase: C4375_13940; 5'/3'-nucleotidase: surE.
2',3'-Cyclic CMP => 3'-CMP. 2',3'-Cyclic CMP + H2O <=> 3'-CMP (R03929, EC 3.1.4.16). Catalysed by 2',3'-cyclic-nucleotide 2'-phosphodiesterase / 3'-nucleotidase: C4375_13940; 2',3'-cyclic-nucleotide 2'-phosphodiesterase: C4375_11360.
3'-CMP => Cytidine. 3'-CMP + H2O <=> Cytidine + Orthophosphate (R02370, EC 3.1.3.6). Catalysed by 2',3'-cyclic-nucleotide 2'-phosphodiesterase / 3'-nucleotidase: C4375_13940; 5'/3'-nucleotidase: surE.

## Modules complete in this genome
Pyrimidine ribonucleotide biosynthesis, UMP => UDP/UTP,CDP/CTP (M00052)
Deoxyribonucleotide biosynthesis, ADP/GDP/CDP/UDP => dATP/dGTP/dCTP/dUTP (M00053)
Pyrimidine deoxyribonucleotide biosynthesis, UDP => dTTP (M00938)
